ModelinRefCondition_5mta (SystemsBioinformatics/cbmpy): Folate Metabolism
Organism: an organism or community that the file does not name
12 reactions.
The model file names no subsystems; reactions are grouped by the subsystem or pathway that their identifiers have in BiGG, VMH, KEGG or MetaCyc, so a group may be only a fragment of its pathway.

1. 2-amino-4-hydroxy-6-hydroxymethyldihydropteridine diphosphokinase
   ATP + 2-Amino-4-hydroxy-6-hydroxymethyl-7,8-dihydropteridine → H+ + AMP + 2-Amino-4-hydroxy-6-hydroxymethyl-7,8-dihydropteridine diphosphate  (cytosol)

2. dihydropteroate synthase, EC 2.5.1.15
   2-Amino-4-hydroxy-6-hydroxymethyl-7,8-dihydropteridine diphosphate + 4-Aminobenzoate → Diphosphate + Dihydropteroate  (cytosol)

3. aminomethyltransferase
   H+ + 5-Formyltetrahydrofolate ⇌ H2O + 5,10-Methenyltetrahydrofolate  (cytosol)

4. methenyltetrahydrofolate cyclohydrolase, EC 1.5.1.15, 3.5.4.9
   H2O + 5,10-Methenyltetrahydrofolate ⇌ H+ + 10-Formyltetrahydrofolate  (cytosol)

5. formyltetrahydrofolate deformylase, EC 3.5.1.10
   H2O + 10-Formyltetrahydrofolate → H+ + 5,6,7,8-Tetrahydrofolate + Formate  (cytosol)

6. formate-tetrahydrofolate ligase, EC 6.3.4.3
   ATP + 5,6,7,8-Tetrahydrofolate + Formate → ADP + Phosphate + 10-Formyltetrahydrofolate  (cytosol)

7. Glycine Cleavage System, EC 1.4.4.2, 1.8.1.4, 2.1.2.10
   NAD+ + 5,6,7,8-Tetrahydrofolate + Glycine → NADH + CO2 + Ammonium + 5,10-Methylenetetrahydrofolate  (cytosol)

8. 5,10-methylenetetrahydrofolate reductase (NADH), EC 1.5.1.20
   2 H+ + NADH + 5,10-Methylenetetrahydrofolate → NAD+ + 5-Methyltetrahydrofolate  (cytosol)

9. methylenetetrahydrofolate dehydrogenase (NADP), EC 1.5.1.5
   NADP+ + 5,10-Methylenetetrahydrofolate → NADPH + 5,10-Methenyltetrahydrofolate  (cytosol)

10. methylenetetrahydrofolate dehydrogenase (NAD), EC 1.5.1.15
   NAD+ + 5,10-Methylenetetrahydrofolate → NADH + 5,10-Methenyltetrahydrofolate  (cytosol)

11. Tetrahydrofolate_L-glutamate gamma-ligase (ADP-forming), EC 6.3.2.17
   ATP + L-Glutamate + 5,6,7,8-Tetrahydrofolate ⇌ ADP + H+ + Phosphate + Tetrahydrofolyl-[Glu](2)  (cytosol)

12. Glycolaldehyde dehydrogenase, EC 1.2.1.21
   NAD+ + H2O + Glycolaldehyde → 2 H+ + NADH + Glycolate  (cytosol)